Pathway: Porphyrin metabolism - Sphingomonas sp. AAP5
KEGG pathway saap00860
Organism: Sphingomonas sp. AAP5 (Prokaryotes > Bacteria > Alphaproteobacteria > Sphingomonas)
Genes are placed on KEGG's reference pathway by orthology. The organism may not use every step.
Class: Metabolism > Metabolism of cofactors and vitamins

[Cobalamin biosynthesis, aerobic, uroporphyrinogen III => precorrin 2 => cobyrinate a,c-diamide (module M00925, complete in this genome)]
1) Uroporphyrinogen III => Precorrin 2. 2 S-Adenosyl-L-methionine + Uroporphyrinogen III <=> 2 S-Adenosyl-L-homocysteine + Precorrin 2 (R03194, EC 2.1.1.107). Catalysed by uroporphyrin-III C-methyltransferase / precorrin-2 dehydrogenase / sirohydrochlorin ferrochelatase: E2E30_14735; uroporphyrin-III C-methyltransferase: cobA (E2E30_05075), cobA (E2E30_11150).
2) Precorrin 2 => Precorrin 3A. S-Adenosyl-L-methionine + Precorrin 2 <=> S-Adenosyl-L-homocysteine + Precorrin 3A + H+ (R03948, EC 2.1.1.130). Catalysed by precorrin-2/cobalt-factor-2 C20-methyltransferase: cobI (E2E30_05110).
3) Precorrin 3A => Precorrin 3B. Precorrin 3A + Oxygen + NADH + H+ <=> Precorrin 3B + NAD+ + H2O (R05217, EC 1.14.13.83). Catalysed by precorrin-3B synthase: E2E30_05120.
4) Precorrin 3B => Precorrin 4. S-Adenosyl-L-methionine + Precorrin 3B <=> S-Adenosyl-L-homocysteine + Precorrin 4 (R05180, EC 2.1.1.131). Catalysed by precorrin-3B C17-methyltransferase / cobalt-factor III methyltransferase: cobJ (E2E30_05105).
5) Precorrin 4 => Precorrin 5. S-Adenosyl-L-methionine + Precorrin 4 <=> S-Adenosyl-L-homocysteine + Precorrin 5 (R05181, EC 2.1.1.133). Catalysed by precorrin-4/cobalt-precorrin-4 C11-methyltransferase: cobM (E2E30_05085).
6) Precorrin 5 => Precorrin 6X. Precorrin 6X + Acetate + S-Adenosyl-L-homocysteine <=> Precorrin 5 + S-Adenosyl-L-methionine + H2O (R05219, EC 2.1.1.152). Catalysed by precorrin-6A synthase: E2E30_05070.
7) Precorrin 6X => Precorrin 6Y. Precorrin 6Y + NADP+ <=> Precorrin 6X + NADPH + H+ (R05150, EC 1.3.1.54). Catalysed by precorrin-6A/cobalt-precorrin-6A reductase: E2E30_05100.
8) Precorrin 6Y => Precorrin 8X. 2 S-Adenosyl-L-methionine + Precorrin 6Y <=> 2 S-Adenosyl-L-homocysteine + Precorrin 8X + CO2 (R05149, EC 2.1.1.132). Catalysed by precorrin-6B C5,15-methyltransferase / cobalt-precorrin-6B C5,C15-methyltransferase: cbiE (E2E30_05095).
9) Precorrin 8X <=> Hydrogenobyrinate (R05177, EC 5.4.99.61). Catalysed by precorrin-8X/cobalt-precorrin-8 methylmutase: E2E30_05115.
10) Hydrogenobyrinate => Hydrogenobyrinate a,c diamide. Hydrogenobyrinate + 2 L-Glutamine + 2 ATP + 2 H2O <=> Hydrogenobyrinate a,c diamide + 2 Orthophosphate + 2 L-Glutamate + 2 ADP (R05224, EC 6.3.5.9). Catalysed by cobyrinic acid a,c-diamide synthase: E2E30_05080.
11) Hydrogenobyrinate a,c diamide => Cob(II)yrinate a,c diamide. Hydrogenobyrinate a,c diamide + Cobalt ion + ATP + H2O <=> Cob(II)yrinate a,c diamide + Orthophosphate + ADP + H+ (R05227, EC 6.6.1.2). Catalysed by cobaltochelatase CobN: cobN (E2E30_05125); cobaltochelatase CobS: cobS (E2E30_18385); cobaltochelatase CobT: cobT (E2E30_00365).

[Cobalamin biosynthesis, cobyrinate a,c-diamide => cobalamin (module M00122, complete in this genome)]
1) Cob(II)yrinate a,c diamide => Adenosyl cobyrinate a,c diamide. 2 ATP + 2 Cob(II)yrinate a,c diamide + [Reduced NADPH---hemoprotein reductase] <=> 2 Triphosphate + 2 Adenosyl cobyrinate a,c diamide + [Oxidized NADPH---hemoprotein reductase] (R12184, EC 2.5.1.17). Catalysed by cob(I)alamin adenosyltransferase: E2E30_17310; cob(I)alamin adenosyltransferase: cobO (E2E30_02535).
2) Adenosyl cobyrinate a,c diamide => Adenosyl cobyrinate hexaamide. Adenosyl cobyrinate a,c diamide + 4 L-Glutamine + 4 ATP + 4 H2O <=> Adenosyl cobyrinate hexaamide + 4 L-Glutamate + 4 Orthophosphate + 4 ADP (R05225, EC 6.3.5.10). Catalysed by adenosylcobyric acid synthase: E2E30_16700.
3) Adenosyl cobyrinate hexaamide => Adenosyl cobinamide. ATP + Adenosyl cobyrinate hexaamide + (R)-1-Aminopropan-2-ol <=> ADP + Orthophosphate + Adenosyl cobinamide (R07302, EC 6.3.1.10). Catalysed by cobalamin biosynthesis protein CobC: E2E30_16690; adenosylcobinamide-phosphate synthase: cobD (E2E30_16695).
4) Adenosyl cobinamide => Adenosyl cobinamide phosphate. Adenosyl cobinamide + ATP <=> Adenosyl cobinamide phosphate + ADP (R05221, EC 2.7.1.156). Catalysed by adenosylcobinamide kinase / adenosylcobinamide-phosphate guanylyltransferase: cobU (E2E30_16685). Alternatively: Adenosyl cobinamide + GTP <=> Adenosyl cobinamide phosphate + GDP (R06558, EC 2.7.1.156). Catalysed by adenosylcobinamide kinase / adenosylcobinamide-phosphate guanylyltransferase: cobU.
* Alternative to steps 3-4: Adenosyl cobyrinate hexaamide => Adenosyl cobinamide phosphate. Adenosyl cobyrinate hexaamide + D-1-Aminopropan-2-ol O-phosphate + ATP <=> Adenosyl cobinamide phosphate + ADP + Orthophosphate (R06529, EC 6.3.1.10). Catalysed by cobalamin biosynthesis protein CobC: E2E30_16690; adenosylcobinamide-phosphate synthase: cobD.
5) Adenosyl cobinamide phosphate => Adenosine-GDP-cobinamide. Adenosyl cobinamide phosphate + GTP <=> Adenosine-GDP-cobinamide + Diphosphate (R05222, EC 2.7.7.62). Catalysed by adenosylcobinamide kinase / adenosylcobinamide-phosphate guanylyltransferase: cobU.
6) New starting compound: Dimethylbenzimidazole => N1-(5-Phospho-alpha-D-ribosyl)-5,6-dimethylbenzimidazole. Nicotinate D-ribonucleotide + Dimethylbenzimidazole <=> Nicotinate + N1-(5-Phospho-alpha-D-ribosyl)-5,6-dimethylbenzimidazole + H+ (R04148, EC 2.4.2.21). Catalysed by nicotinate-nucleotide--dimethylbenzimidazole phosphoribosyltransferase: cobT (E2E30_16715).
7) N1-(5-Phospho-alpha-D-ribosyl)-5,6-dimethylbenzimidazole => alpha-Ribazole. N1-(5-Phospho-alpha-D-ribosyl)-5,6-dimethylbenzimidazole + H2O <=> alpha-Ribazole + Orthophosphate (R04594, EC 3.1.3.73). Catalysed by alpha-ribazole phosphatase: E2E30_16710.
8) Adenosine-GDP-cobinamide + alpha-Ribazole => Cobamide coenzyme. Cobamide coenzyme + GMP <=> Adenosine-GDP-cobinamide + alpha-Ribazole (R05223, EC 2.7.8.26). Catalysed by adenosylcobinamide-GDP ribazoletransferase: cobS (E2E30_16705).

[Cobalamin biosynthesis, anaerobic, uroporphyrinogen III => sirohydrochlorin => cobyrinate a,c-diamide (module M00924, partly present)]
1) Uroporphyrinogen III => Precorrin 2. Reaction R03194 (E2E30_14735, cobA), as in step 1 of module M00925.
2) Precorrin 2 => Sirohydrochlorin. Precorrin 2 + NAD+ <=> Sirohydrochlorin + NADH + H+ (R03947, EC 1.3.1.76). Catalysed by uroporphyrin-III C-methyltransferase / precorrin-2 dehydrogenase / sirohydrochlorin ferrochelatase: E2E30_14735.
3) Sirohydrochlorin => Cobalt-sirohydrochlorin. Reaction R05807. No gene is listed for this step.
4) Cobalt-sirohydrochlorin => Cobalt-factor III. Cobalt-sirohydrochlorin + S-Adenosyl-L-methionine <=> Cobalt-factor III + S-Adenosyl-L-homocysteine (R05808, EC 2.1.1.151). Catalysed by precorrin-2/cobalt-factor-2 C20-methyltransferase: cobI.
5) Cobalt-factor III => Cobalt-precorrin 4. S-Adenosyl-L-methionine + Cobalt-factor III + Reduced acceptor <=> S-Adenosyl-L-homocysteine + Cobalt-precorrin 4 + Acceptor (R11580, EC 2.1.1.272). Catalysed by precorrin-3B C17-methyltransferase / cobalt-factor III methyltransferase: cobJ.
6) Cobalt-precorrin 4 => Cobalt-precorrin 5A. Cobalt-precorrin 4 + S-Adenosyl-L-methionine <=> Cobalt-precorrin 5A + S-Adenosyl-L-homocysteine (R05810, EC 2.1.1.271). Catalysed by precorrin-4/cobalt-precorrin-4 C11-methyltransferase: cobM.
7) Cobalt-precorrin 5A => Cobalt-precorrin 5B. Cobalt-precorrin 5A + H2O <=> Cobalt-precorrin 5B + Acetaldehyde (R07772, EC 3.7.1.12). Catalysed by cobalt-precorrin 5A hydrolase: E2E30_05090.
8) Cobalt-precorrin 5B => Cobalt-precorrin 6. Reaction R07773. No gene is listed for this step.
9) Cobalt-precorrin 6 => Cobalt-dihydro-precorrin 6. Cobalt-precorrin 6 + NADH + H+ <=> Cobalt-dihydro-precorrin 6 + NAD+ (R05812, EC 1.3.1.106). Catalysed by precorrin-6A/cobalt-precorrin-6A reductase: E2E30_05100.
10) Cobalt-dihydro-precorrin 6 => Cobalt-precorrin 7. Cobalt-dihydro-precorrin 6 + S-Adenosyl-L-methionine <=> Cobalt-precorrin 7 + S-Adenosyl-L-homocysteine + CO2 (R07774, EC 2.1.1.196). Catalysed by precorrin-6B C5,15-methyltransferase / cobalt-precorrin-6B C5,C15-methyltransferase: cbiE.
11) Cobalt-precorrin 7 => Cobalt-precorrin 8. Cobalt-precorrin 7 + S-Adenosyl-L-methionine <=> Cobalt-precorrin 8 + S-Adenosyl-L-homocysteine (R07775, EC 2.1.1.289). Catalysed by precorrin-6B C5,15-methyltransferase / cobalt-precorrin-6B C5,C15-methyltransferase: cbiE.
12) Cobalt-precorrin 8 <=> Cobyrinate (R05814, EC 5.4.99.60). Catalysed by precorrin-8X/cobalt-precorrin-8 methylmutase: E2E30_05115.
13) Cobyrinate => Cob(II)yrinate a,c diamide. Cobyrinate + 2 L-Glutamine + 2 ATP + 2 H2O <=> Cob(II)yrinate a,c diamide + 2 L-Glutamate + 2 ADP + 2 Orthophosphate (R05815, EC 6.3.5.11). Catalysed by cobyrinic acid a,c-diamide synthase: E2E30_05080.

[Heme biosynthesis, plants and bacteria, glutamate => heme (module M00121, partly present)]
1) L-Glutamate => L-Glutamyl-tRNA(Glu). tRNA(Glu) + L-Glutamate + ATP <=> L-Glutamyl-tRNA(Glu) + Diphosphate + AMP (R05578, EC 6.1.1.17). Catalysed by glutamyl-tRNA synthetase: E2E30_03245, E2E30_15130.
2) L-Glutamyl-tRNA(Glu) => (S)-4-Amino-5-oxopentanoate. Reaction R04109. No gene is listed for this step.
3) (S)-4-Amino-5-oxopentanoate => 5-Aminolevulinate. Reaction R02272. No gene is listed for this step.
4) 5-Aminolevulinate => Porphobilinogen. 2 5-Aminolevulinate <=> Porphobilinogen + 2 H2O (R00036, EC 4.2.1.24). Catalysed by porphobilinogen synthase: hemB (E2E30_09045).
5) Porphobilinogen => Hydroxymethylbilane. 4 Porphobilinogen + H2O <=> Hydroxymethylbilane + 4 Ammonia (R00084, EC 2.5.1.61). Catalysed by hydroxymethylbilane synthase: hemC (E2E30_15725).
6) Hydroxymethylbilane => Uroporphyrinogen III. Hydroxymethylbilane <=> Uroporphyrinogen III + H2O (R03165, EC 4.2.1.75). Catalysed by uroporphyrinogen-III synthase: E2E30_15730.
7) Uroporphyrinogen III => Coproporphyrinogen III. Uroporphyrinogen III <=> Coproporphyrinogen III + 4 CO2 (R03197, EC 4.1.1.37). Catalysed by uroporphyrinogen decarboxylase: E2E30_15455.
8) Coproporphyrinogen III => Protoporphyrinogen IX. Coproporphyrinogen III + Oxygen <=> Protoporphyrinogen IX + 2 CO2 + 2 H2O (R03220, EC 1.3.3.3). Catalysed by coproporphyrinogen III oxidase: hemF (E2E30_10940).
9) Protoporphyrinogen IX => Protoporphyrin. Protoporphyrinogen IX + 3 Acceptor <=> Protoporphyrin + 3 Reduced acceptor (R12605, EC 1.3.99.-). Catalysed by protoporphyrinogen IX oxidase: E2E30_15460.
10) Protoporphyrin => Heme. Protoporphyrin + Fe2+ <=> Heme + 2 H+ (R00310, EC 4.98.1.1). Catalysed by protoporphyrin/coproporphyrin ferrochelatase: E2E30_14210.

[Further reactions]
* Coproporphyrin III => Fe-coproporphyrin III. Fe-coproporphyrin III + 2 H+ <=> Coproporphyrin III + Fe2+ (R11329, EC 4.99.1.9). Catalysed by protoporphyrin/coproporphyrin ferrochelatase: E2E30_14210.
* Glycine => 5-Aminolevulinate. Succinyl-CoA + Glycine <=> 5-Aminolevulinate + CoA + CO2 (R00830, EC 2.3.1.37). Catalysed by 5-aminolevulinate synthase: hemA (E2E30_15940), hemA (E2E30_16310).
* Sirohydrochlorin => Siroheme. Siroheme + 2 H+ <=> Fe2+ + Sirohydrochlorin (R02864, EC 4.99.1.4). Catalysed by uroporphyrin-III C-methyltransferase / precorrin-2 dehydrogenase / sirohydrochlorin ferrochelatase: E2E30_14735.
* Cob(I)yrinate a,c diamide => Adenosyl cobyrinate a,c diamide. Cob(I)yrinate a,c diamide + ATP <=> Adenosyl cobyrinate a,c diamide + Triphosphate (R05220, EC 2.5.1.17). Catalysed by cob(I)alamin adenosyltransferase: E2E30_17310; cob(I)alamin adenosyltransferase: cobO.
* Uroporphyrinogen I => Coproporphyrinogen I. Uroporphyrinogen I <=> Coproporphyrinogen I + 4 CO2 (R04972, EC 4.1.1.37). Catalysed by uroporphyrinogen decarboxylase: E2E30_15455.
* Protoporphyrin => Magnesium protoporphyrin. ATP + Protoporphyrin + Magnesium cation + H2O <=> ADP + Orthophosphate + Magnesium protoporphyrin + 2 H+ (R03877, EC 6.6.1.1). Catalysed by magnesium chelatase subunit H: E2E30_16360; magnesium chelatase subunit D: E2E30_16230; magnesium chelatase subunit I: E2E30_16225.
* Magnesium protoporphyrin => Magnesium protoporphyrin monomethyl ester. S-Adenosyl-L-methionine + Magnesium protoporphyrin <=> S-Adenosyl-L-homocysteine + Magnesium protoporphyrin monomethyl ester (R04237, EC 2.1.1.11). Catalysed by magnesium-protoporphyrin O-methyltransferase: E2E30_16350.
* Magnesium protoporphyrin monomethyl ester => 13(1)-Hydroxy-magnesium-protoporphyrin IX 13-monomethyl ester. Magnesium protoporphyrin monomethyl ester + NADPH + H+ + Oxygen <=> 13(1)-Hydroxy-magnesium-protoporphyrin IX 13-monomethyl ester + NADP+ + H2O (R06265, EC 1.14.13.81). Catalysed by magnesium-protoporphyrin IX monomethyl ester (oxidative) cyclase: acsF (E2E30_16320).
* 13(1)-Hydroxy-magnesium-protoporphyrin IX 13-monomethyl ester => 13(1)-Oxo-magnesium-protoporphyrin IX 13-monomethyl ester. 13(1)-Hydroxy-magnesium-protoporphyrin IX 13-monomethyl ester + NADPH + H+ + Oxygen <=> 13(1)-Oxo-magnesium-protoporphyrin IX 13-monomethyl ester + NADP+ + 2 H2O (R06266, EC 1.14.13.81). Catalysed by magnesium-protoporphyrin IX monomethyl ester (oxidative) cyclase: acsF.
* 13(1)-Oxo-magnesium-protoporphyrin IX 13-monomethyl ester => Divinylprotochlorophyllide. 13(1)-Oxo-magnesium-protoporphyrin IX 13-monomethyl ester + NADPH + H+ + Oxygen <=> Divinylprotochlorophyllide + NADP+ + 2 H2O (R06267, EC 1.14.13.81). Catalysed by magnesium-protoporphyrin IX monomethyl ester (oxidative) cyclase: acsF.
* Chlorophyllide => Chlorophyll a. Chlorophyllide + Phytyl diphosphate <=> Chlorophyll a + Diphosphate (R06284, EC 2.5.1.62). Catalysed by chlorophyll/bacteriochlorophyll a synthase: chlG (E2E30_16390).
* Chlorophyllide => 3-Vinylbacteriochlorophyllide a. Chlorophyllide + 2 Reduced ferredoxin + ATP + H2O + 2 H+ <=> 3-Vinylbacteriochlorophyllide a + 2 Oxidized ferredoxin + ADP + Orthophosphate (R09053, EC 1.3.7.15). Catalysed by 3,8-divinyl chlorophyllide a/chlorophyllide a reductase subunit X: E2E30_16265; 3,8-divinyl chlorophyllide a/chlorophyllide a reductase subunit Y: bchY (E2E30_16270); 3,8-divinyl chlorophyllide a/chlorophyllide a reductase subunit Z: bchZ (E2E30_16275).
* 3-Vinylbacteriochlorophyllide a => 3-Hydroxyethylbacteriochlorophyllide a. 3-Vinylbacteriochlorophyllide a + H2O <=> 3-Hydroxyethylbacteriochlorophyllide a (R09054, EC 4.2.1.165). Catalysed by 3-vinyl bacteriochlorophyllide hydratase: bchF (E2E30_16375).
* 3-Hydroxyethylbacteriochlorophyllide a => Bacteriochlorophyllide a. 3-Hydroxyethylbacteriochlorophyllide a + NAD+ <=> Bacteriochlorophyllide a + NADH + H+ (R09055, EC 1.1.1.396). Catalysed by bacteriochlorophyllide a dehydrogenase: bchC (E2E30_16260).
* Bacteriochlorophyllide b => Geranylgeranyl bacteriochlorophyllide b. Bacteriochlorophyllide b + Geranylgeranyl diphosphate <=> Geranylgeranyl bacteriochlorophyllide b + Diphosphate (R11517, EC 2.5.1.133). Catalysed by chlorophyll/bacteriochlorophyll a synthase: chlG.
* Geranylgeranyl bacteriochlorophyllide b => Bacteriochlorophyll b. Geranylgeranyl bacteriochlorophyllide b + 3 NADPH + 3 H+ <=> Bacteriochlorophyll b + 3 NADP+ (R11518, EC 1.3.1.111). Catalysed by geranylgeranyl diphosphate/geranylgeranyl-bacteriochlorophyllide a reductase: E2E30_16400.
* Bacteriochlorophyllide a => Geranylgeranyl bacteriochlorophyllide a. Geranylgeranyl diphosphate + Bacteriochlorophyllide a <=> Geranylgeranyl bacteriochlorophyllide a + Diphosphate (R11514, EC 2.5.1.133). Catalysed by chlorophyll/bacteriochlorophyll a synthase: chlG.
* Geranylgeranyl bacteriochlorophyllide a => Bacteriochlorophyll a. Bacteriochlorophyll a + 3 NADP+ <=> Geranylgeranyl bacteriochlorophyllide a + 3 NADPH + 3 H+ (R11226, EC 1.3.1.111). Catalysed by geranylgeranyl diphosphate/geranylgeranyl-bacteriochlorophyllide a reductase: E2E30_16400.
* Chlorophyllide => 3-Hydroxyethylchlorophyllide a. Chlorophyllide + H2O <=> 3-Hydroxyethylchlorophyllide a (R09059, EC 4.2.1.165). Catalysed by 3-vinyl bacteriochlorophyllide hydratase: bchF.
* 3-Hydroxyethylchlorophyllide a => 3-Hydroxyethylbacteriochlorophyllide a. 3-Hydroxyethylchlorophyllide a + 2 Reduced ferredoxin + ATP + H2O + 2 H+ <=> 3-Hydroxyethylbacteriochlorophyllide a + 2 Oxidized ferredoxin + ADP + Orthophosphate (R09060, EC 1.3.7.15). Catalysed by 3,8-divinyl chlorophyllide a/chlorophyllide a reductase subunit X: E2E30_16265; 3,8-divinyl chlorophyllide a/chlorophyllide a reductase subunit Y: bchY; 3,8-divinyl chlorophyllide a/chlorophyllide a reductase subunit Z: bchZ.
* Chlorophyllide b => Chlorophyll b. Chlorophyllide b + Phytyl diphosphate <=> Chlorophyll b + Diphosphate (R09067, EC 2.5.1.62). Catalysed by chlorophyll/bacteriochlorophyll a synthase: chlG.
* Protochlorophyllide => Chlorophyllide. Chlorophyllide + Oxidized ferredoxin + 2 ADP + 2 Orthophosphate <=> Protochlorophyllide + Reduced ferredoxin + 2 ATP + 2 H2O (R06282, EC 1.3.7.7). Catalysed by light-independent protochlorophyllide reductase subunit L: E2E30_16355; light-independent protochlorophyllide reductase subunit N: E2E30_16370; light-independent protochlorophyllide reductase subunit B: E2E30_16365.
* Divinyl chlorophyllide a => Chlorophyllide. Divinyl chlorophyllide a + NADPH + H+ <=> Chlorophyllide + NADP+ (R06272, EC 1.3.1.75). Catalysed by divinyl chlorophyllide a 8-vinyl-reductase: E2E30_04750.
* Divinylprotochlorophyllide => Protochlorophyllide. Divinylprotochlorophyllide + NADPH + H+ <=> Protochlorophyllide + NADP+ (R06896, EC 1.3.1.75). Catalysed by divinyl chlorophyllide a 8-vinyl-reductase: E2E30_04750.
* Bilirubin beta-diglucuronide => D-Urobilinogen. Bilirubin beta-diglucuronide + 2 H2O + 3 Reduced acceptor <=> D-Urobilinogen + 2 D-Glucuronate + 3 Acceptor (R04979, EC 3.2.1.31). Catalysed by beta-glucuronidase: E2E30_05420.
* Heme => Heme O. Heme + H2O + trans,trans-Farnesyl diphosphate <=> Heme O + Diphosphate (R07411, EC 2.5.1.141). Catalysed by heme o synthase: E2E30_16600.
* Heme O => Heme A. Heme O + H2O + 2 Acceptor <=> Heme A + 2 Reduced acceptor (R07412, EC 1.17.99.9). Catalysed by heme a synthase: E2E30_01625.
* Cob(I)alamin => Cobamide coenzyme. ATP + Cob(I)alamin <=> Triphosphate + Cobamide coenzyme (R01492, EC 2.5.1.17). Catalysed by cob(I)alamin adenosyltransferase: E2E30_17310; cob(I)alamin adenosyltransferase: cobO.
* Cobinamide => Adenosyl cobinamide. ATP + Cobinamide <=> Triphosphate + Adenosyl cobinamide (R07268, EC 2.5.1.17). Catalysed by cob(I)alamin adenosyltransferase: E2E30_17310; cob(I)alamin adenosyltransferase: cobO.

[Modules complete in this genome]
* Cobalamin biosynthesis, cobyrinate a,c-diamide => cobalamin (M00122)
* Cobalamin biosynthesis, aerobic, uroporphyrinogen III => precorrin 2 => cobyrinate a,c-diamide (M00925)
